# Terpenoid backbone biosynthesis - Agarivorans sp. QJM3NY_29
KEGG pathway agaq00900
Organism: Agarivorans sp. QJM3NY_29 (Prokaryotes > Bacteria > other Gammaproteobacteria > Agarivorans)
Genes are placed on KEGG's reference pathway by orthology. The organism may not use every step.
Only part of this genome's gene assignments is listed here.
Class: Metabolism > Metabolism of terpenoids and polyketides

Reactions
2-C-Methyl-D-erythritol 2,4-cyclodiphosphate => 1-Hydroxy-2-methyl-2-butenyl 4-diphosphate. 2-C-Methyl-D-erythritol 2,4-cyclodiphosphate + 2 Reduced ferredoxin <=> 1-Hydroxy-2-methyl-2-butenyl 4-diphosphate + H2O + 2 Oxidized ferredoxin (R08689, EC 1.17.7.1). Catalysed by (E)-4-hydroxy-3-methylbut-2-enyl-diphosphate synthase: ispG (ACRRS0_00165).
2-C-Methyl-D-erythritol 2,4-cyclodiphosphate => 1-Hydroxy-2-methyl-2-butenyl 4-diphosphate. 1-Hydroxy-2-methyl-2-butenyl 4-diphosphate + H2O + Oxidized flavodoxin <=> 2-C-Methyl-D-erythritol 2,4-cyclodiphosphate + Reduced flavodoxin (R10859, EC 1.17.7.3). Catalysed by (E)-4-hydroxy-3-methylbut-2-enyl-diphosphate synthase: ispG.
